Propanoate metabolism in Homo sapiens
Subsystem of blankName (saracardoso/Metabolic_Models), a genome-scale metabolic model of Homo sapiens. It holds 21 reactions and 45 genes.

reaction | equation | compartment | EC | gene rule | PMID
MAR00153 | ATP + CoA + propanoate -> AMP + PPi + propanoyl-CoA | cytosol | 6.2.1.17, 6.2.1.1, 3.1.2.2 | ACSS3 or ACSS2 or ACSS1 | 11013297, 11013297, 10843999, 11150295, 1924964, 2009071, 7341659 Closed in the default model.
MAR04331 | AMP + H+ + propanoyl-CoA -> CoA + propinol adenylate | cytosol | 6.2.1.17, 6.2.1.1 | ACSS3 or ACSS2 or ACSS1 | 10843999, 1924964, 2009071, 2884217, 7341659 Closed in the default model.
MAR08078 | H2O + OAA + propanoyl-CoA -> 2-methylcitrate + CoA + H+ | cytosol | - | - | -
MAR03800 | 2-oxobutyrate + CoA + NAD+ -> CO2 + NADH + propanoyl-CoA | mitochondria | 1.2.7.2 | BCKDHB and DLD and DBT and BCKDHA | 2649080, 283398, 3718468, 9381974
MAR03212 | FAD + propanoyl-CoA -> acrylyl-CoA + FADH2 | mitochondria | 1.3.99.3 | ACAD10 or ACADM or ACADS or ACAD8 or ACAD9 or ACADSB or ACAD11 | - Closed in the default model.
MAR03797 | AMP + PPi + propanoyl-CoA -> ATP + CoA + propanoate | mitochondria | 6.2.1.17 | ACSS3 or ACSS2 or ACSS1 | 10843999, 11150295, 1924964, 2009071, 7341659 Closed in the default model.
MAR04460 | ATP + H+ + propanoate -> PPi + propinol adenylate | mitochondria | 6.2.1.1, 6.2.1.17 | ACSS3 or ACSS2 or ACSS1 | 10843999, 1924964, 2009071, 2884217, 7341659 Closed in the default model.
Formation of 2-Methyl-3-Oxo-Valeryl Coa | 2 propanoyl-CoA -> CoA + 2-Methyl-3-Oxo-Valeryl Coenzyme A | mitochondria | 2.3.1.9 | ACAT1 | - Closed in the default model.
Formation of 2-Methyl-3-Oxo-Valerate | H2O + 2-Methyl-3-Oxo-Valeryl Coenzyme A -> CoA + H+ + 2-Methyl-3-Oxo-Valerate | mitochondria | - | - | - Closed in the default model.
MAR04105 | H+ + malonyl-CoA -> acetyl-CoA + CO2 | cytosol | 4.1.1.9 | MLYCD | 101148, 10455107, 15003260, 4180063, 4731972, 5578610, 9869665 Closed in the default model.
MAR04106 | H+ + malonyl-CoA -> acetyl-CoA + CO2 | mitochondria | 4.1.1.9 | MLYCD | 101148, 10455107, 15003260, 4180063, 4731972, 5578610, 9869665 Closed in the default model.
MAR04107 | H+ + malonyl-CoA -> acetyl-CoA + CO2 | peroxisome | 4.1.1.9 | MLYCD | 101148, 10455107, 15003260, 4180063, 4731972, 5578610, 9869665 Closed in the default model.
MAR04459 | ATP + H+ + propanoate -> PPi + propinol adenylate | cytosol | 6.2.1.1, 6.2.1.17 | ACSS3 or ACSS2 or ACSS1 | 10843999, 1924964, 2009071, 2884217, 7341659 Closed in the default model.
MAR04464 | acetoacetate + H+ -> acetone + CO2 | mitochondria | 4.1.1.4 | - | 4076528, 4624981, 963888
MAR04741 | 3-hydroxypropionyl-CoA + H2O -> CoA + H+ + hydracrylate | mitochondria | 3.1.2.4 | HIBCH | 10989434, 8188708, 8824301
MAR04497 | hydracrylate + NAD+ -> 3-oxopropanoate + H+ + NADH | mitochondria | 1.1.1.59 | DHCR24 | 13672942 Closed in the default model.
MAR04282 | 3-oxopropanoate + CoA + NAD+ -> acetyl-CoA + CO2 + NADH | mitochondria | 1.2.1.18, 1.2.1.27 | ALDH6A1 | 10989432, 1527093, 2768248, 4285894 Closed in the default model.
MAR09803 | 2 H+ + malonyl-CoA + NADPH -> H2O + NADP+ + 3-oxopropionyl-CoA | mitochondria | - | - | - Closed in the default model.
MAR09804 | 3-hydroxypropionyl-CoA + NADP+ -> H+ + NADPH + 3-oxopropionyl-CoA | mitochondria | 1.1.1.- | HSD17B14 or HSD3B7 or DHRS2 or HTATIP2 or RDH10 or MDH1B or RDH12 or CBR4 or CTBP1 or RDH13 or BDH2 or HSD11B1L or SDR9C7 or SDR16C5 or HSD11B2 or SDR42E2 or SDR42E1 or WWOX or AKR1C1 or ADH5 or AKR1B10 or HSD17B11 or AKR1C4 or HSD17B8 or AKR1B15 or RDH14 | - Closed in the default model.
Acetate Coenzyme A Ligase (ADP-Forming) | ATP + CoA + propanoate -> ADP + Pi + propanoyl-CoA | cytosol | 6.2.1.13 | ACSS2 | 10843999 Closed in the default model.
Formation of 2-Methyl-3-Hydroxy-Valerate | H+ + NADH + 2-Methyl-3-Oxo-Valerate -> NAD+ + 2-Methyl-3-Hydroxy-Valerate | cytosol | - | - | - Closed in the default model.